One subsystem of 1121364.3 (emmamglass/ProbioticsAndWomensHealth), a genome-scale metabolic model of Corynebacterium massiliense DSM 45435: 20 reactions and 23 genes.
The model file names no subsystems; reactions are grouped by the subsystem or pathway that their identifiers have in BiGG, VMH, KEGG or MetaCyc, so a group may be only a fragment of its pathway.
Gene identifiers with a prefix, such as bri:FDF13_08965, appear to be sequence matches in KEGG and can belong to other species.

1. 3-Mercaptopyruvate:cyanide sulfurtransferase, EC 2.8.1.2
   Mercaptopyruvate + Sulfite <=> Pyruvate + H2S2O3  (cytosol)
   Genes: bri:FDF13_08965 or camg:CAMM_11510 or cstr:CBE89_10800

2. L-Cystine L-Cysteine-Lyase (Deaminating), EC 4.4.1.1, 4.4.1.8
   L-Cystine + H2O <=> Thiocysteine + NH3 + Pyruvate  (cytosol)
   Genes: ccj:UL81_08595

3. 5'-methylthioadenosine nucleosidase, EC 3.2.2.16, 3.2.2.9
   5-Methylthioadenosine + H2O <=> 5-Methylthio-D-ribose + Adenine  (cytosol)
   Genes: cstr:CBE89_02325

4. S-Adenosyl-L-homocysteine homocysteinylribohydrolase, EC 3.2.2.9
   H2O + S-Adenosyl-homocysteine <=> S-Ribosylhomocysteine + Adenine  (cytosol)
   Genes: cstr:CBE89_02325

5. S-(5-deoxy-D-ribos-5-yl)-L-homocysteine homocysteine-lyase[(4S)-4,5-dihydroxypentan-2,3-dione-forming], EC 4.4.1.21
   S-Ribosylhomocysteine => N-(3-Oxododecanoyl)homoserine lactone + Homocysteine  (cytosol)
   Genes: car:cauri_0275

6. 5-Methyltetrahydrofolate:L-homocysteine S-methyltransferase, EC 2.1.1.13
   Homocysteine + 5-Methyltetrahydrofolate <=> L-Methionine + Tetrahydrofolate  (cytosol)
   Genes: daa:AKL17_2636

7. Methionine Adenosyltransferase, EC 2.5.1.6
   H2O + ATP + L-Methionine => Phosphate + PPi + S-Adenosyl-L-methionine + H+  (cytosol)
   Genes: csta:CSTAT_06885

8. DNA (cytosine-5-)-methyltransferase, EC 2.1.1.37
   S-Adenosyl-L-methionine + DNA cytosine <=> S-Adenosyl-homocysteine + DNA 5-methylcytosine + H+  (cytosol)
   Genes: aeq:AEQU_2084 or dsw:QR90_05065 or echg:FY206_05140 or micb:MicB006_5578

9. 5-Methyltetrahydropteroyltriglutamate---Homocysteine S-Methyltransferase, EC 2.1.1.14
   Homocysteine + 5-Methyltetrahydropteroyltri-L-glutamate => L-Methionine + Tetrahydropteroyltri-L-glutamate  (cytosol)
   Genes: chn:A605_09325 or csta:CSTAT_00715

10. Serine Acetyltransferase, EC 2.3.1.30
   Acetyl-CoA + L-Serine <=> O-Acetyl-L-serine + CoA  (cytosol)
   Genes: mbn:Mboo_1982 or cstr:CBE89_03225

11. Cysteine Synthase, EC 2.5.1.47, 2.5.1.65
   H2S + O-Acetyl-L-serine => Acetate + L-Cysteine  (cytosol)
   Genes: sesp:BN6_39490 or cuv:CUREI_09340

12. O-Acetyl-L-Homoserine Succinate-Lyase (Adding Cysteine), EC 2.5.1.48
   O-Acetyl-L-homoserine + L-Cysteine => Acetate + H+ + Cystathionine  (cytosol)
   Genes: camg:CAMM_10275

13. O-Succinylhomoserine (Thiol)-Lyase, EC 2.5.1.48, 4.2.99.9
   L-Cysteine + O-Succinyl-L-homoserine => (2R)-2-azaniumyl-4-{[(2R)-2-azaniumyl-2-carboxylatoethyl]sulfanyl}butanoate + Succinate + H+  (cytosol)
   Genes: camg:CAMM_10275

14. Beta-cystathionase, EC 4.4.1.8
   H2O + (2R)-2-azaniumyl-4-{[(2R)-2-azaniumyl-2-carboxylatoethyl]sulfanyl}butanoate => NH3 + Pyruvate + Homocysteine  (cytosol)
   Genes: ccj:UL81_08595

15. L-Cysteine Hydrogen-Sulfide-Lyase (Deaminating; Pyruvate-Forming), EC 4.1.99.1, 4.4.1.1, 4.4.1.28
   H2O + L-Cysteine => NH3 + Pyruvate + H+ + H2S  (cytosol)
   Genes: ccj:UL81_08595

16. O-Acetyl-L-Homoserine:Hydrogen Sulfide S-(3-Amino-3-Carboxypropyl)Transferase, EC 2.5.1.49, 4.2.99.10
   H2S + O-Acetyl-L-homoserine => Acetate + Homocysteine  (cytosol)
   Genes: car:cauri_0513

17. L-Serine hydro-lyase (deaminating), EC 4.3.1.17
   L-Serine <=> Dehydroalanine + H2O  (cytosol)
   Genes: csp:WM42_2486 or ccj:UL81_06530

18. Homoserine O-Succinyltransferase, EC 2.3.1.46
   Succinyl-CoA + L-Homoserine => CoA + O-Succinyl-L-homoserine  (cytosol)
   Genes: csp:WM42_0853

19. METBALT-RXN, EC 2.5.1.48, 4.3.1.-
   O-Succinyl-L-homoserine + H2O => 2-Oxobutyrate + NH3 + Succinate + H+  (cytosol)
   Genes: camg:CAMM_10275

20. Acetyl-CoA:L-homoserine O-acetyltransferase, EC 2.3.1.31
   Acetyl-CoA + L-Homoserine => CoA + O-Acetyl-L-homoserine  (cytosol)
   Genes: csp:WM42_0853

Subsystem: Cysteine and methionine metabolism